One subsystem of HepG2_ecModel_protConstrained (SysBioChalmers/EnzymeConstrained_humanModels), a genome-scale metabolic model of an organism or community that the file does not name: 15144 reactions and 1271 genes (part 10 of 68).
The model file names no subsystems; reactions are grouped by the subsystem or pathway that their identifiers have in BiGG, VMH, KEGG or MetaCyc, so a group may be only a fragment of its pathway.

reaction | equation | compartment | EC | gene rule | PMID
(No39) | pmet_HMR_6921 [mitochondria] + 0.000102881 prot_P03923 [extracellular] → 4 H+ [cytosol] + NAD+ [mitochondria] + ubiquinol [mitochondria] | several | - | - | -
(No40) | pmet_HMR_6921 [mitochondria] + 0.000102881 prot_P03891 [extracellular] → 4 H+ [cytosol] + NAD+ [mitochondria] + ubiquinol [mitochondria] | several | - | - | -
(No41) | pmet_HMR_6921 [mitochondria] + 0.000102881 prot_P03915 [extracellular] → 4 H+ [cytosol] + NAD+ [mitochondria] + ubiquinol [mitochondria] | several | - | - | -
(No43) | pmet_HMR_6921 [mitochondria] + 0.000102881 prot_P03905 [extracellular] → 4 H+ [cytosol] + NAD+ [mitochondria] + ubiquinol [mitochondria] | several | - | - | -
(No44) | pmet_HMR_6921 [mitochondria] + 0.000102881 prot_P03886 [extracellular] → 4 H+ [cytosol] + NAD+ [mitochondria] + ubiquinol [mitochondria] | several | - | - | -
(No46) | pmet_HMR_6921 [mitochondria] + 2.37417e-07 prot_O75489 [extracellular] → 4 H+ [cytosol] + NAD+ [mitochondria] + ubiquinol [mitochondria] | several | - | - | -
(No1) | pmet_HMR_3960 [cytosol] + 1.38889e-08 prot_P04179 [extracellular] → H2O2 [cytosol] + O2 [cytosol] | several | - | - | -
(No2) | pmet_HMR_3960 [cytosol] + 1.38889e-08 prot_P00441 [extracellular] → H2O2 [cytosol] + O2 [cytosol] | several | - | - | -
(No1) | 2 H+ [mitochondria] + 2 O2- [mitochondria] + 1.38889e-08 prot_P04179 [extracellular] → H2O2 [mitochondria] + O2 [mitochondria] | several | - | SOD2 | -
(No1) | 2 H+ [nucleus] + 2 O2- [nucleus] + 1.38889e-08 prot_P00441 [extracellular] → H2O2 [nucleus] + O2 [nucleus] | several | - | SOD1 | -
(No1) | 2 H+ [peroxisome] + 2 O2- [peroxisome] + 1.38889e-08 prot_P00441 [extracellular] → H2O2 [peroxisome] + O2 [peroxisome] | several | - | SOD1 | -
(No1) | pmet_HMR_0156 [cytosol] + 4.59137e-06 prot_Q53FZ2 [extracellular] → ATP [cytosol] + butyrate [cytosol] + CoA [cytosol] | several | - | - | -
(No2) | pmet_HMR_0156 [cytosol] + 4.59137e-06 prot_Q68CK6 [extracellular] → ATP [cytosol] + butyrate [cytosol] + CoA [cytosol] | several | - | - | -
(No3) | pmet_HMR_0156 [cytosol] + 4.59137e-06 prot_Q08AH3 [extracellular] → ATP [cytosol] + butyrate [cytosol] + CoA [cytosol] | several | - | - | -
(No1) | 4.59137e-06 prot_Q53FZ2 [extracellular] + pmet_HMR_0165 [cytosol] → ATP [cytosol] + CoA [cytosol] + valeric acid [cytosol] | several | - | - | -
(No2) | 4.59137e-06 prot_Q68CK6 [extracellular] + pmet_HMR_0165 [cytosol] → ATP [cytosol] + CoA [cytosol] + valeric acid [cytosol] | several | - | - | -
(No3) | 4.59137e-06 prot_Q08AH3 [extracellular] + pmet_HMR_0165 [cytosol] → ATP [cytosol] + CoA [cytosol] + valeric acid [cytosol] | several | - | - | -
(No1) | 4.59137e-06 prot_Q53FZ2 [extracellular] + pmet_HMR_0168 [cytosol] → ATP [cytosol] + CoA [cytosol] + hexanoic acid [cytosol] | several | - | - | -
(No2) | 4.59137e-06 prot_Q68CK6 [extracellular] + pmet_HMR_0168 [cytosol] → ATP [cytosol] + CoA [cytosol] + hexanoic acid [cytosol] | several | - | - | -
(No3) | 4.59137e-06 prot_Q08AH3 [extracellular] + pmet_HMR_0168 [cytosol] → ATP [cytosol] + CoA [cytosol] + hexanoic acid [cytosol] | several | - | - | -
(No1) | 4.59137e-06 prot_Q53FZ2 [extracellular] + pmet_HMR_0171 [cytosol] → ATP [cytosol] + CoA [cytosol] + heptylic acid [cytosol] | several | - | - | -
(No2) | 4.59137e-06 prot_Q68CK6 [extracellular] + pmet_HMR_0171 [cytosol] → ATP [cytosol] + CoA [cytosol] + heptylic acid [cytosol] | several | - | - | -
(No3) | 4.59137e-06 prot_Q08AH3 [extracellular] + pmet_HMR_0171 [cytosol] → ATP [cytosol] + CoA [cytosol] + heptylic acid [cytosol] | several | - | - | -
(No1) | 4.59137e-06 prot_Q53FZ2 [extracellular] + pmet_HMR_0174 [cytosol] → ATP [cytosol] + CoA [cytosol] + octanoic acid [cytosol] | several | - | - | -
(No2) | 4.59137e-06 prot_Q68CK6 [extracellular] + pmet_HMR_0174 [cytosol] → ATP [cytosol] + CoA [cytosol] + octanoic acid [cytosol] | several | - | - | -
(No3) | 4.59137e-06 prot_Q08AH3 [extracellular] + pmet_HMR_0174 [cytosol] → ATP [cytosol] + CoA [cytosol] + octanoic acid [cytosol] | several | - | - | -
(No1) | 4.59137e-06 prot_Q53FZ2 [extracellular] + pmet_HMR_0177 [cytosol] → ATP [cytosol] + CoA [cytosol] + nonanoic acid [cytosol] | several | - | - | -
(No2) | 4.59137e-06 prot_Q68CK6 [extracellular] + pmet_HMR_0177 [cytosol] → ATP [cytosol] + CoA [cytosol] + nonanoic acid [cytosol] | several | - | - | -
(No3) | 4.59137e-06 prot_Q08AH3 [extracellular] + pmet_HMR_0177 [cytosol] → ATP [cytosol] + CoA [cytosol] + nonanoic acid [cytosol] | several | - | - | -
(No1) | 4.59137e-06 prot_Q53FZ2 [extracellular] + pmet_HMR_0180 [cytosol] → ATP [cytosol] + CoA [cytosol] + decanoic acid [cytosol] | several | - | - | -
(No2) | 4.59137e-06 prot_Q68CK6 [extracellular] + pmet_HMR_0180 [cytosol] → ATP [cytosol] + CoA [cytosol] + decanoic acid [cytosol] | several | - | - | -
(No3) | 4.59137e-06 prot_Q08AH3 [extracellular] + pmet_HMR_0180 [cytosol] → ATP [cytosol] + CoA [cytosol] + decanoic acid [cytosol] | several | - | - | -
(No1) | 4.59137e-06 prot_Q53FZ2 [extracellular] + pmet_HMR_0184 [cytosol] → ATP [cytosol] + CoA [cytosol] + undecylic acid [cytosol] | several | - | - | -
(No2) | 4.59137e-06 prot_Q68CK6 [extracellular] + pmet_HMR_0184 [cytosol] → ATP [cytosol] + CoA [cytosol] + undecylic acid [cytosol] | several | - | - | -
(No3) | 4.59137e-06 prot_Q08AH3 [extracellular] + pmet_HMR_0184 [cytosol] → ATP [cytosol] + CoA [cytosol] + undecylic acid [cytosol] | several | - | - | -
(No1) | pmet_HMR_0188 [cytosol] + 0.000231481 prot_O60488 [extracellular] → ATP [cytosol] + CoA [cytosol] + lauric acid [cytosol] | several | - | - | -
(No2) | pmet_HMR_0188 [cytosol] + 0.000231481 prot_O95573 [extracellular] → ATP [cytosol] + CoA [cytosol] + lauric acid [cytosol] | several | - | - | -
(No3) | pmet_HMR_0188 [cytosol] + 0.000231481 prot_O14975 [extracellular] → ATP [cytosol] + CoA [cytosol] + lauric acid [cytosol] | several | - | - | -
(No4) | pmet_HMR_0188 [cytosol] + 0.000231481 prot_P33121 [extracellular] → ATP [cytosol] + CoA [cytosol] + lauric acid [cytosol] | several | - | - | -
(No6) | pmet_HMR_0188 [cytosol] + 0.000231481 prot_Q9ULC5 [extracellular] → ATP [cytosol] + CoA [cytosol] + lauric acid [cytosol] | several | - | - | -
(No1) | 0.000231481 prot_O60488 [extracellular] + pmet_HMR_0192 [cytosol] → ATP [cytosol] + CoA [cytosol] + tridecylic acid [cytosol] | several | - | - | -
(No2) | 0.000231481 prot_O95573 [extracellular] + pmet_HMR_0192 [cytosol] → ATP [cytosol] + CoA [cytosol] + tridecylic acid [cytosol] | several | - | - | -
(No3) | 0.000231481 prot_O14975 [extracellular] + pmet_HMR_0192 [cytosol] → ATP [cytosol] + CoA [cytosol] + tridecylic acid [cytosol] | several | - | - | -
(No4) | 0.000231481 prot_P33121 [extracellular] + pmet_HMR_0192 [cytosol] → ATP [cytosol] + CoA [cytosol] + tridecylic acid [cytosol] | several | - | - | -
(No6) | 0.000231481 prot_Q9ULC5 [extracellular] + pmet_HMR_0192 [cytosol] → ATP [cytosol] + CoA [cytosol] + tridecylic acid [cytosol] | several | - | - | -
(No1) | 0.000231481 prot_O60488 [extracellular] + pmet_HMR_0196 [cytosol] → ATP [cytosol] + CoA [cytosol] + myristic acid [cytosol] | several | - | - | -
(No2) | 0.000231481 prot_O95573 [extracellular] + pmet_HMR_0196 [cytosol] → ATP [cytosol] + CoA [cytosol] + myristic acid [cytosol] | several | - | - | -
(No3) | 0.000231481 prot_O14975 [extracellular] + pmet_HMR_0196 [cytosol] → ATP [cytosol] + CoA [cytosol] + myristic acid [cytosol] | several | - | - | -
(No4) | 0.000231481 prot_P33121 [extracellular] + pmet_HMR_0196 [cytosol] → ATP [cytosol] + CoA [cytosol] + myristic acid [cytosol] | several | - | - | -
(No6) | 0.000231481 prot_Q9ULC5 [extracellular] + pmet_HMR_0196 [cytosol] → ATP [cytosol] + CoA [cytosol] + myristic acid [cytosol] | several | - | - | -
(No1) | 0.00957854 prot_O60488 [extracellular] + pmet_HMR_0200 [cytosol] → (9E)-tetradecenoyl-CoA [cytosol] + AMP [cytosol] + PPi [cytosol] | several | - | - | -
(No2) | 0.00957854 prot_O95573 [extracellular] + pmet_HMR_0200 [cytosol] → (9E)-tetradecenoyl-CoA [cytosol] + AMP [cytosol] + PPi [cytosol] | several | - | - | -
(No3) | 0.00957854 prot_O14975 [extracellular] + pmet_HMR_0200 [cytosol] → (9E)-tetradecenoyl-CoA [cytosol] + AMP [cytosol] + PPi [cytosol] | several | - | - | -
(No4) | 0.00957854 prot_P33121 [extracellular] + pmet_HMR_0200 [cytosol] → (9E)-tetradecenoyl-CoA [cytosol] + AMP [cytosol] + PPi [cytosol] | several | - | - | -
(No6) | 0.00957854 prot_Q9ULC5 [extracellular] + pmet_HMR_0200 [cytosol] → (9E)-tetradecenoyl-CoA [cytosol] + AMP [cytosol] + PPi [cytosol] | several | - | - | -
(No1) | 0.00957854 prot_O60488 [extracellular] + pmet_HMR_0204 [cytosol] → (7Z)-tetradecenoyl-CoA [cytosol] + AMP [cytosol] + PPi [cytosol] | several | - | - | -
(No2) | 0.00957854 prot_O95573 [extracellular] + pmet_HMR_0204 [cytosol] → (7Z)-tetradecenoyl-CoA [cytosol] + AMP [cytosol] + PPi [cytosol] | several | - | - | -
(No3) | 0.00957854 prot_O14975 [extracellular] + pmet_HMR_0204 [cytosol] → (7Z)-tetradecenoyl-CoA [cytosol] + AMP [cytosol] + PPi [cytosol] | several | - | - | -
(No4) | 0.00957854 prot_P33121 [extracellular] + pmet_HMR_0204 [cytosol] → (7Z)-tetradecenoyl-CoA [cytosol] + AMP [cytosol] + PPi [cytosol] | several | - | - | -
(No6) | 0.00957854 prot_Q9ULC5 [extracellular] + pmet_HMR_0204 [cytosol] → (7Z)-tetradecenoyl-CoA [cytosol] + AMP [cytosol] + PPi [cytosol] | several | - | - | -
(No1) | 0.000231481 prot_O60488 [extracellular] + pmet_HMR_0209 [cytosol] → ATP [cytosol] + CoA [cytosol] + physeteric acid [cytosol] | several | - | - | -
(No2) | 0.000231481 prot_O95573 [extracellular] + pmet_HMR_0209 [cytosol] → ATP [cytosol] + CoA [cytosol] + physeteric acid [cytosol] | several | - | - | -
(No3) | 0.000231481 prot_O14975 [extracellular] + pmet_HMR_0209 [cytosol] → ATP [cytosol] + CoA [cytosol] + physeteric acid [cytosol] | several | - | - | -
(No4) | 0.000231481 prot_P33121 [extracellular] + pmet_HMR_0209 [cytosol] → ATP [cytosol] + CoA [cytosol] + physeteric acid [cytosol] | several | - | - | -
(No6) | 0.000231481 prot_Q9ULC5 [extracellular] + pmet_HMR_0209 [cytosol] → ATP [cytosol] + CoA [cytosol] + physeteric acid [cytosol] | several | - | - | -
(No1) | 0.000231481 prot_O60488 [extracellular] + pmet_HMR_0213 [cytosol] → ATP [cytosol] + CoA [cytosol] + pentadecylic acid [cytosol] | several | - | - | -
(No2) | 0.000231481 prot_O95573 [extracellular] + pmet_HMR_0213 [cytosol] → ATP [cytosol] + CoA [cytosol] + pentadecylic acid [cytosol] | several | - | - | -
(No3) | 0.000231481 prot_O14975 [extracellular] + pmet_HMR_0213 [cytosol] → ATP [cytosol] + CoA [cytosol] + pentadecylic acid [cytosol] | several | - | - | -
(No4) | 0.000231481 prot_P33121 [extracellular] + pmet_HMR_0213 [cytosol] → ATP [cytosol] + CoA [cytosol] + pentadecylic acid [cytosol] | several | - | - | -
(No6) | 0.000231481 prot_Q9ULC5 [extracellular] + pmet_HMR_0213 [cytosol] → ATP [cytosol] + CoA [cytosol] + pentadecylic acid [cytosol] | several | - | - | -
(No1) | 0.000231481 prot_O60488 [extracellular] + pmet_HMR_0217 [cytosol] → ATP [cytosol] + CoA [cytosol] + palmitate [cytosol] | several | - | - | -
(No2) | 0.000231481 prot_O95573 [extracellular] + pmet_HMR_0217 [cytosol] → ATP [cytosol] + CoA [cytosol] + palmitate [cytosol] | several | - | - | -
(No3) | 0.000231481 prot_O14975 [extracellular] + pmet_HMR_0217 [cytosol] → ATP [cytosol] + CoA [cytosol] + palmitate [cytosol] | several | - | - | -
(No4) | 0.000231481 prot_P33121 [extracellular] + pmet_HMR_0217 [cytosol] → ATP [cytosol] + CoA [cytosol] + palmitate [cytosol] | several | - | - | -
(No6) | 0.000231481 prot_Q9ULC5 [extracellular] + pmet_HMR_0217 [cytosol] → ATP [cytosol] + CoA [cytosol] + palmitate [cytosol] | several | - | - | -
(No1) | 0.000231481 prot_O60488 [extracellular] + pmet_HMR_0226 [cytosol] → ATP [cytosol] + CoA [cytosol] + palmitolate [cytosol] | several | - | - | -
(No2) | 0.000231481 prot_O95573 [extracellular] + pmet_HMR_0226 [cytosol] → ATP [cytosol] + CoA [cytosol] + palmitolate [cytosol] | several | - | - | -
(No3) | 0.000231481 prot_O14975 [extracellular] + pmet_HMR_0226 [cytosol] → ATP [cytosol] + CoA [cytosol] + palmitolate [cytosol] | several | - | - | -
(No4) | 0.000231481 prot_P33121 [extracellular] + pmet_HMR_0226 [cytosol] → ATP [cytosol] + CoA [cytosol] + palmitolate [cytosol] | several | - | - | -
(No6) | 0.000231481 prot_Q9ULC5 [extracellular] + pmet_HMR_0226 [cytosol] → ATP [cytosol] + CoA [cytosol] + palmitolate [cytosol] | several | - | - | -
(No1) | 0.000231481 prot_O60488 [extracellular] + pmet_HMR_0233 [cytosol] → 7-palmitoleic acid [cytosol] + ATP [cytosol] + CoA [cytosol] | several | - | - | -
(No2) | 0.000231481 prot_O95573 [extracellular] + pmet_HMR_0233 [cytosol] → 7-palmitoleic acid [cytosol] + ATP [cytosol] + CoA [cytosol] | several | - | - | -
(No3) | 0.000231481 prot_O14975 [extracellular] + pmet_HMR_0233 [cytosol] → 7-palmitoleic acid [cytosol] + ATP [cytosol] + CoA [cytosol] | several | - | - | -
(No4) | 0.000231481 prot_P33121 [extracellular] + pmet_HMR_0233 [cytosol] → 7-palmitoleic acid [cytosol] + ATP [cytosol] + CoA [cytosol] | several | - | - | -
(No6) | 0.000231481 prot_Q9ULC5 [extracellular] + pmet_HMR_0233 [cytosol] → 7-palmitoleic acid [cytosol] + ATP [cytosol] + CoA [cytosol] | several | - | - | -
(No1) | 0.000231481 prot_O60488 [extracellular] + pmet_HMR_0237 [cytosol] → ATP [cytosol] + CoA [cytosol] + margaric acid [cytosol] | several | - | - | -
(No2) | 0.000231481 prot_O95573 [extracellular] + pmet_HMR_0237 [cytosol] → ATP [cytosol] + CoA [cytosol] + margaric acid [cytosol] | several | - | - | -
(No3) | 0.000231481 prot_O14975 [extracellular] + pmet_HMR_0237 [cytosol] → ATP [cytosol] + CoA [cytosol] + margaric acid [cytosol] | several | - | - | -
(No4) | 0.000231481 prot_P33121 [extracellular] + pmet_HMR_0237 [cytosol] → ATP [cytosol] + CoA [cytosol] + margaric acid [cytosol] | several | - | - | -
(No6) | 0.000231481 prot_Q9ULC5 [extracellular] + pmet_HMR_0237 [cytosol] → ATP [cytosol] + CoA [cytosol] + margaric acid [cytosol] | several | - | - | -
(No1) | 0.00957854 prot_O60488 [extracellular] + pmet_HMR_0241 [cytosol] → (10Z)-heptadecenoyl-CoA [cytosol] + AMP [cytosol] + PPi [cytosol] | several | - | - | -
(No2) | 0.00957854 prot_O95573 [extracellular] + pmet_HMR_0241 [cytosol] → (10Z)-heptadecenoyl-CoA [cytosol] + AMP [cytosol] + PPi [cytosol] | several | - | - | -
(No3) | 0.00957854 prot_O14975 [extracellular] + pmet_HMR_0241 [cytosol] → (10Z)-heptadecenoyl-CoA [cytosol] + AMP [cytosol] + PPi [cytosol] | several | - | - | -
(No4) | 0.00957854 prot_P33121 [extracellular] + pmet_HMR_0241 [cytosol] → (10Z)-heptadecenoyl-CoA [cytosol] + AMP [cytosol] + PPi [cytosol] | several | - | - | -
(No6) | 0.00957854 prot_Q9ULC5 [extracellular] + pmet_HMR_0241 [cytosol] → (10Z)-heptadecenoyl-CoA [cytosol] + AMP [cytosol] + PPi [cytosol] | several | - | - | -
(No1) | 0.000231481 prot_O60488 [extracellular] + pmet_HMR_0245 [cytosol] → 9-heptadecylenic acid [cytosol] + ATP [cytosol] + CoA [cytosol] | several | - | - | -
(No2) | 0.000231481 prot_O95573 [extracellular] + pmet_HMR_0245 [cytosol] → 9-heptadecylenic acid [cytosol] + ATP [cytosol] + CoA [cytosol] | several | - | - | -
(No3) | 0.000231481 prot_O14975 [extracellular] + pmet_HMR_0245 [cytosol] → 9-heptadecylenic acid [cytosol] + ATP [cytosol] + CoA [cytosol] | several | - | - | -
(No4) | 0.000231481 prot_P33121 [extracellular] + pmet_HMR_0245 [cytosol] → 9-heptadecylenic acid [cytosol] + ATP [cytosol] + CoA [cytosol] | several | - | - | -
(No6) | 0.000231481 prot_Q9ULC5 [extracellular] + pmet_HMR_0245 [cytosol] → 9-heptadecylenic acid [cytosol] + ATP [cytosol] + CoA [cytosol] | several | - | - | -
(No1) | 0.000231481 prot_O60488 [extracellular] + pmet_HMR_0249 [cytosol] → ATP [cytosol] + CoA [cytosol] + stearate [cytosol] | several | - | - | -
(No3) | 0.000231481 prot_O95573 [extracellular] + pmet_HMR_0249 [cytosol] → ATP [cytosol] + CoA [cytosol] + stearate [cytosol] | several | - | - | -
(No4) | 0.000231481 prot_O14975 [extracellular] + pmet_HMR_0249 [cytosol] → ATP [cytosol] + CoA [cytosol] + stearate [cytosol] | several | - | - | -
(No5) | 0.000231481 prot_P33121 [extracellular] + pmet_HMR_0249 [cytosol] → ATP [cytosol] + CoA [cytosol] + stearate [cytosol] | several | - | - | -
(No7) | 0.000231481 prot_Q9ULC5 [extracellular] + pmet_HMR_0249 [cytosol] → ATP [cytosol] + CoA [cytosol] + stearate [cytosol] | several | - | - | -
(No1) | 0.00957854 prot_O60488 [extracellular] + pmet_HMR_0255 [cytosol] → (13Z)-octadecenoyl-CoA [cytosol] + AMP [cytosol] + PPi [cytosol] | several | - | - | -
(No2) | 0.00957854 prot_O95573 [extracellular] + pmet_HMR_0255 [cytosol] → (13Z)-octadecenoyl-CoA [cytosol] + AMP [cytosol] + PPi [cytosol] | several | - | - | -
(No3) | 0.00957854 prot_O14975 [extracellular] + pmet_HMR_0255 [cytosol] → (13Z)-octadecenoyl-CoA [cytosol] + AMP [cytosol] + PPi [cytosol] | several | - | - | -
(No4) | 0.00957854 prot_P33121 [extracellular] + pmet_HMR_0255 [cytosol] → (13Z)-octadecenoyl-CoA [cytosol] + AMP [cytosol] + PPi [cytosol] | several | - | - | -
(No6) | 0.00957854 prot_Q9ULC5 [extracellular] + pmet_HMR_0255 [cytosol] → (13Z)-octadecenoyl-CoA [cytosol] + AMP [cytosol] + PPi [cytosol] | several | - | - | -
(No1) | 0.000231481 prot_O60488 [extracellular] + pmet_HMR_0259 [cytosol] → ATP [cytosol] + cis-vaccenic acid [cytosol] + CoA [cytosol] | several | - | - | -
(No2) | 0.000231481 prot_O95573 [extracellular] + pmet_HMR_0259 [cytosol] → ATP [cytosol] + cis-vaccenic acid [cytosol] + CoA [cytosol] | several | - | - | -
(No3) | 0.000231481 prot_O14975 [extracellular] + pmet_HMR_0259 [cytosol] → ATP [cytosol] + cis-vaccenic acid [cytosol] + CoA [cytosol] | several | - | - | -
(No4) | 0.000231481 prot_P33121 [extracellular] + pmet_HMR_0259 [cytosol] → ATP [cytosol] + cis-vaccenic acid [cytosol] + CoA [cytosol] | several | - | - | -
(No6) | 0.000231481 prot_Q9ULC5 [extracellular] + pmet_HMR_0259 [cytosol] → ATP [cytosol] + cis-vaccenic acid [cytosol] + CoA [cytosol] | several | - | - | -
(No1) | 0.00957854 prot_O60488 [extracellular] + pmet_HMR_0263 [cytosol] → AMP [cytosol] + oleoyl-CoA [cytosol] + PPi [cytosol] | several | - | - | -
(No2) | 0.00957854 prot_O95573 [extracellular] + pmet_HMR_0263 [cytosol] → AMP [cytosol] + oleoyl-CoA [cytosol] + PPi [cytosol] | several | - | - | -
(No3) | 0.00957854 prot_O14975 [extracellular] + pmet_HMR_0263 [cytosol] → AMP [cytosol] + oleoyl-CoA [cytosol] + PPi [cytosol] | several | - | - | -
(No4) | 0.00957854 prot_P33121 [extracellular] + pmet_HMR_0263 [cytosol] → AMP [cytosol] + oleoyl-CoA [cytosol] + PPi [cytosol] | several | - | - | -
(No6) | 0.00957854 prot_Q9ULC5 [extracellular] + pmet_HMR_0263 [cytosol] → AMP [cytosol] + oleoyl-CoA [cytosol] + PPi [cytosol] | several | - | - | -
(No1) | 0.000231481 prot_O60488 [extracellular] + pmet_HMR_0267 [cytosol] → ATP [cytosol] + CoA [cytosol] + elaidate [cytosol] | several | - | - | -
(No2) | 0.000231481 prot_O95573 [extracellular] + pmet_HMR_0267 [cytosol] → ATP [cytosol] + CoA [cytosol] + elaidate [cytosol] | several | - | - | -
(No3) | 0.000231481 prot_O14975 [extracellular] + pmet_HMR_0267 [cytosol] → ATP [cytosol] + CoA [cytosol] + elaidate [cytosol] | several | - | - | -
(No4) | 0.000231481 prot_P33121 [extracellular] + pmet_HMR_0267 [cytosol] → ATP [cytosol] + CoA [cytosol] + elaidate [cytosol] | several | - | - | -
(No6) | 0.000231481 prot_Q9ULC5 [extracellular] + pmet_HMR_0267 [cytosol] → ATP [cytosol] + CoA [cytosol] + elaidate [cytosol] | several | - | - | -
(No1) | 0.000231481 prot_O60488 [extracellular] + pmet_HMR_0271 [cytosol] → (7Z)-octadecenoic acid [cytosol] + ATP [cytosol] + CoA [cytosol] | several | - | - | -
(No2) | 0.000231481 prot_O95573 [extracellular] + pmet_HMR_0271 [cytosol] → (7Z)-octadecenoic acid [cytosol] + ATP [cytosol] + CoA [cytosol] | several | - | - | -
(No3) | 0.000231481 prot_O14975 [extracellular] + pmet_HMR_0271 [cytosol] → (7Z)-octadecenoic acid [cytosol] + ATP [cytosol] + CoA [cytosol] | several | - | - | -
(No4) | 0.000231481 prot_P33121 [extracellular] + pmet_HMR_0271 [cytosol] → (7Z)-octadecenoic acid [cytosol] + ATP [cytosol] + CoA [cytosol] | several | - | - | -
(No6) | 0.000231481 prot_Q9ULC5 [extracellular] + pmet_HMR_0271 [cytosol] → (7Z)-octadecenoic acid [cytosol] + ATP [cytosol] + CoA [cytosol] | several | - | - | -
(No1) | 0.00957854 prot_O60488 [extracellular] + pmet_HMR_0275 [cytosol] → (6Z,9Z)-octadecadienoyl-CoA [cytosol] + AMP [cytosol] + PPi [cytosol] | several | - | - | -
(No2) | 0.00957854 prot_O95573 [extracellular] + pmet_HMR_0275 [cytosol] → (6Z,9Z)-octadecadienoyl-CoA [cytosol] + AMP [cytosol] + PPi [cytosol] | several | - | - | -
(No3) | 0.00957854 prot_O14975 [extracellular] + pmet_HMR_0275 [cytosol] → (6Z,9Z)-octadecadienoyl-CoA [cytosol] + AMP [cytosol] + PPi [cytosol] | several | - | - | -
(No4) | 0.00957854 prot_P33121 [extracellular] + pmet_HMR_0275 [cytosol] → (6Z,9Z)-octadecadienoyl-CoA [cytosol] + AMP [cytosol] + PPi [cytosol] | several | - | - | -
(No6) | 0.00957854 prot_Q9ULC5 [extracellular] + pmet_HMR_0275 [cytosol] → (6Z,9Z)-octadecadienoyl-CoA [cytosol] + AMP [cytosol] + PPi [cytosol] | several | - | - | -
(No1) | 0.000231481 prot_O60488 [extracellular] + pmet_HMR_0279 [cytosol] → ATP [cytosol] + CoA [cytosol] + nonadecylic acid [cytosol] | several | - | - | -
(No2) | 0.000231481 prot_O95573 [extracellular] + pmet_HMR_0279 [cytosol] → ATP [cytosol] + CoA [cytosol] + nonadecylic acid [cytosol] | several | - | - | -
(No3) | 0.000231481 prot_O14975 [extracellular] + pmet_HMR_0279 [cytosol] → ATP [cytosol] + CoA [cytosol] + nonadecylic acid [cytosol] | several | - | - | -
(No4) | 0.000231481 prot_P33121 [extracellular] + pmet_HMR_0279 [cytosol] → ATP [cytosol] + CoA [cytosol] + nonadecylic acid [cytosol] | several | - | - | -
(No6) | 0.000231481 prot_Q9ULC5 [extracellular] + pmet_HMR_0279 [cytosol] → ATP [cytosol] + CoA [cytosol] + nonadecylic acid [cytosol] | several | - | - | -
(No1) | 0.000231481 prot_O60488 [extracellular] + pmet_HMR_0283 [cytosol] → ATP [cytosol] + CoA [cytosol] + eicosanoate [cytosol] | several | - | - | -
(No2) | 0.000231481 prot_O95573 [extracellular] + pmet_HMR_0283 [cytosol] → ATP [cytosol] + CoA [cytosol] + eicosanoate [cytosol] | several | - | - | -
(No3) | 0.000231481 prot_O14975 [extracellular] + pmet_HMR_0283 [cytosol] → ATP [cytosol] + CoA [cytosol] + eicosanoate [cytosol] | several | - | - | -
(No4) | 0.000231481 prot_P33121 [extracellular] + pmet_HMR_0283 [cytosol] → ATP [cytosol] + CoA [cytosol] + eicosanoate [cytosol] | several | - | - | -
(No6) | 0.000231481 prot_Q9ULC5 [extracellular] + pmet_HMR_0283 [cytosol] → ATP [cytosol] + CoA [cytosol] + eicosanoate [cytosol] | several | - | - | -
(No1) | 0.00957854 prot_O60488 [extracellular] + pmet_HMR_0289 [cytosol] → (13Z)-eicosenoyl-CoA [cytosol] + AMP [cytosol] + PPi [cytosol] | several | - | - | -
(No2) | 0.00957854 prot_O95573 [extracellular] + pmet_HMR_0289 [cytosol] → (13Z)-eicosenoyl-CoA [cytosol] + AMP [cytosol] + PPi [cytosol] | several | - | - | -
(No3) | 0.00957854 prot_O14975 [extracellular] + pmet_HMR_0289 [cytosol] → (13Z)-eicosenoyl-CoA [cytosol] + AMP [cytosol] + PPi [cytosol] | several | - | - | -
(No4) | 0.00957854 prot_P33121 [extracellular] + pmet_HMR_0289 [cytosol] → (13Z)-eicosenoyl-CoA [cytosol] + AMP [cytosol] + PPi [cytosol] | several | - | - | -
(No6) | 0.00957854 prot_Q9ULC5 [extracellular] + pmet_HMR_0289 [cytosol] → (13Z)-eicosenoyl-CoA [cytosol] + AMP [cytosol] + PPi [cytosol] | several | - | - | -
(No1) | 0.000231481 prot_O60488 [extracellular] + pmet_HMR_0293 [cytosol] → ATP [cytosol] + cis-gondoic acid [cytosol] + CoA [cytosol] | several | - | - | -
(No2) | 0.000231481 prot_O95573 [extracellular] + pmet_HMR_0293 [cytosol] → ATP [cytosol] + cis-gondoic acid [cytosol] + CoA [cytosol] | several | - | - | -
(No3) | 0.000231481 prot_O14975 [extracellular] + pmet_HMR_0293 [cytosol] → ATP [cytosol] + cis-gondoic acid [cytosol] + CoA [cytosol] | several | - | - | -
(No4) | 0.000231481 prot_P33121 [extracellular] + pmet_HMR_0293 [cytosol] → ATP [cytosol] + cis-gondoic acid [cytosol] + CoA [cytosol] | several | - | - | -
(No6) | 0.000231481 prot_Q9ULC5 [extracellular] + pmet_HMR_0293 [cytosol] → ATP [cytosol] + cis-gondoic acid [cytosol] + CoA [cytosol] | several | - | - | -
(No1) | 0.00957854 prot_O60488 [extracellular] + pmet_HMR_0297 [cytosol] → 9-eicosenoyl-CoA [cytosol] + AMP [cytosol] + PPi [cytosol] | several | - | - | -
(No2) | 0.00957854 prot_O95573 [extracellular] + pmet_HMR_0297 [cytosol] → 9-eicosenoyl-CoA [cytosol] + AMP [cytosol] + PPi [cytosol] | several | - | - | -
(No3) | 0.00957854 prot_O14975 [extracellular] + pmet_HMR_0297 [cytosol] → 9-eicosenoyl-CoA [cytosol] + AMP [cytosol] + PPi [cytosol] | several | - | - | -
(No4) | 0.00957854 prot_P33121 [extracellular] + pmet_HMR_0297 [cytosol] → 9-eicosenoyl-CoA [cytosol] + AMP [cytosol] + PPi [cytosol] | several | - | - | -
(No6) | 0.00957854 prot_Q9ULC5 [extracellular] + pmet_HMR_0297 [cytosol] → 9-eicosenoyl-CoA [cytosol] + AMP [cytosol] + PPi [cytosol] | several | - | - | -
(No1) | 0.000231481 prot_O60488 [extracellular] + pmet_HMR_0301 [cytosol] → 8,11-eicosadienoic acid [cytosol] + ATP [cytosol] + CoA [cytosol] | several | - | - | -
(No2) | 0.000231481 prot_O95573 [extracellular] + pmet_HMR_0301 [cytosol] → 8,11-eicosadienoic acid [cytosol] + ATP [cytosol] + CoA [cytosol] | several | - | - | -
(No3) | 0.000231481 prot_O14975 [extracellular] + pmet_HMR_0301 [cytosol] → 8,11-eicosadienoic acid [cytosol] + ATP [cytosol] + CoA [cytosol] | several | - | - | -
(No4) | 0.000231481 prot_P33121 [extracellular] + pmet_HMR_0301 [cytosol] → 8,11-eicosadienoic acid [cytosol] + ATP [cytosol] + CoA [cytosol] | several | - | - | -
(No6) | 0.000231481 prot_Q9ULC5 [extracellular] + pmet_HMR_0301 [cytosol] → 8,11-eicosadienoic acid [cytosol] + ATP [cytosol] + CoA [cytosol] | several | - | - | -
(No1) | 0.000231481 prot_O60488 [extracellular] + pmet_HMR_0305 [cytosol] → ATP [cytosol] + CoA [cytosol] + mead acid [cytosol] | several | - | - | -
(No2) | 0.000231481 prot_O95573 [extracellular] + pmet_HMR_0305 [cytosol] → ATP [cytosol] + CoA [cytosol] + mead acid [cytosol] | several | - | - | -
(No3) | 0.000231481 prot_O14975 [extracellular] + pmet_HMR_0305 [cytosol] → ATP [cytosol] + CoA [cytosol] + mead acid [cytosol] | several | - | - | -
(No4) | 0.000231481 prot_P33121 [extracellular] + pmet_HMR_0305 [cytosol] → ATP [cytosol] + CoA [cytosol] + mead acid [cytosol] | several | - | - | -
(No6) | 0.000231481 prot_Q9ULC5 [extracellular] + pmet_HMR_0305 [cytosol] → ATP [cytosol] + CoA [cytosol] + mead acid [cytosol] | several | - | - | -
(No1) | 0.000231481 prot_O60488 [extracellular] + pmet_HMR_0309 [cytosol] → ATP [cytosol] + CoA [cytosol] + henicosanoic acid [cytosol] | several | - | - | -
(No2) | 0.000231481 prot_O95573 [extracellular] + pmet_HMR_0309 [cytosol] → ATP [cytosol] + CoA [cytosol] + henicosanoic acid [cytosol] | several | - | - | -
(No3) | 0.000231481 prot_O14975 [extracellular] + pmet_HMR_0309 [cytosol] → ATP [cytosol] + CoA [cytosol] + henicosanoic acid [cytosol] | several | - | - | -
(No4) | 0.000231481 prot_P33121 [extracellular] + pmet_HMR_0309 [cytosol] → ATP [cytosol] + CoA [cytosol] + henicosanoic acid [cytosol] | several | - | - | -
(No6) | 0.000231481 prot_Q9ULC5 [extracellular] + pmet_HMR_0309 [cytosol] → ATP [cytosol] + CoA [cytosol] + henicosanoic acid [cytosol] | several | - | - | -
(No1) | 0.000231481 prot_O60488 [extracellular] + pmet_HMR_0313 [cytosol] → ATP [cytosol] + behenic acid [cytosol] + CoA [cytosol] | several | - | - | -
(No2) | 0.000231481 prot_O95573 [extracellular] + pmet_HMR_0313 [cytosol] → ATP [cytosol] + behenic acid [cytosol] + CoA [cytosol] | several | - | - | -
(No3) | 0.000231481 prot_O14975 [extracellular] + pmet_HMR_0313 [cytosol] → ATP [cytosol] + behenic acid [cytosol] + CoA [cytosol] | several | - | - | -
(No4) | 0.000231481 prot_P33121 [extracellular] + pmet_HMR_0313 [cytosol] → ATP [cytosol] + behenic acid [cytosol] + CoA [cytosol] | several | - | - | -
(No6) | 0.000231481 prot_Q9ULC5 [extracellular] + pmet_HMR_0313 [cytosol] → ATP [cytosol] + behenic acid [cytosol] + CoA [cytosol] | several | - | - | -
(No1) | 0.000231481 prot_O60488 [extracellular] + pmet_HMR_0319 [cytosol] → ATP [cytosol] + cis-erucic acid [cytosol] + CoA [cytosol] | several | - | - | -
(No2) | 0.000231481 prot_O95573 [extracellular] + pmet_HMR_0319 [cytosol] → ATP [cytosol] + cis-erucic acid [cytosol] + CoA [cytosol] | several | - | - | -
(No3) | 0.000231481 prot_O14975 [extracellular] + pmet_HMR_0319 [cytosol] → ATP [cytosol] + cis-erucic acid [cytosol] + CoA [cytosol] | several | - | - | -
(No4) | 0.000231481 prot_P33121 [extracellular] + pmet_HMR_0319 [cytosol] → ATP [cytosol] + cis-erucic acid [cytosol] + CoA [cytosol] | several | - | - | -
(No6) | 0.000231481 prot_Q9ULC5 [extracellular] + pmet_HMR_0319 [cytosol] → ATP [cytosol] + cis-erucic acid [cytosol] + CoA [cytosol] | several | - | - | -
(No1) | 0.000231481 prot_O60488 [extracellular] + pmet_HMR_0323 [cytosol] → ATP [cytosol] + cis-cetoleic acid [cytosol] + CoA [cytosol] | several | - | - | -
(No2) | 0.000231481 prot_O95573 [extracellular] + pmet_HMR_0323 [cytosol] → ATP [cytosol] + cis-cetoleic acid [cytosol] + CoA [cytosol] | several | - | - | -
(No3) | 0.000231481 prot_O14975 [extracellular] + pmet_HMR_0323 [cytosol] → ATP [cytosol] + cis-cetoleic acid [cytosol] + CoA [cytosol] | several | - | - | -
(No4) | 0.000231481 prot_P33121 [extracellular] + pmet_HMR_0323 [cytosol] → ATP [cytosol] + cis-cetoleic acid [cytosol] + CoA [cytosol] | several | - | - | -
(No6) | 0.000231481 prot_Q9ULC5 [extracellular] + pmet_HMR_0323 [cytosol] → ATP [cytosol] + cis-cetoleic acid [cytosol] + CoA [cytosol] | several | - | - | -
(No1) | 0.000231481 prot_O60488 [extracellular] + pmet_HMR_0327 [cytosol] → ATP [cytosol] + CoA [cytosol] + tricosanoic acid [cytosol] | several | - | - | -
(No2) | 0.000231481 prot_O95573 [extracellular] + pmet_HMR_0327 [cytosol] → ATP [cytosol] + CoA [cytosol] + tricosanoic acid [cytosol] | several | - | - | -
(No3) | 0.000231481 prot_O14975 [extracellular] + pmet_HMR_0327 [cytosol] → ATP [cytosol] + CoA [cytosol] + tricosanoic acid [cytosol] | several | - | - | -
(No4) | 0.000231481 prot_P33121 [extracellular] + pmet_HMR_0327 [cytosol] → ATP [cytosol] + CoA [cytosol] + tricosanoic acid [cytosol] | several | - | - | -
(No6) | 0.000231481 prot_Q9ULC5 [extracellular] + pmet_HMR_0327 [cytosol] → ATP [cytosol] + CoA [cytosol] + tricosanoic acid [cytosol] | several | - | - | -
(No1) | 0.000231481 prot_O60488 [extracellular] + pmet_HMR_0331 [cytosol] → ATP [cytosol] + CoA [cytosol] + lignocerate [cytosol] | several | - | - | -
(No2) | 0.000231481 prot_O95573 [extracellular] + pmet_HMR_0331 [cytosol] → ATP [cytosol] + CoA [cytosol] + lignocerate [cytosol] | several | - | - | -
(No3) | 0.000231481 prot_O14975 [extracellular] + pmet_HMR_0331 [cytosol] → ATP [cytosol] + CoA [cytosol] + lignocerate [cytosol] | several | - | - | -
(No4) | 0.000231481 prot_P33121 [extracellular] + pmet_HMR_0331 [cytosol] → ATP [cytosol] + CoA [cytosol] + lignocerate [cytosol] | several | - | - | -
(No6) | 0.000231481 prot_Q9ULC5 [extracellular] + pmet_HMR_0331 [cytosol] → ATP [cytosol] + CoA [cytosol] + lignocerate [cytosol] | several | - | - | -
(No1) | 0.000231481 prot_O60488 [extracellular] + pmet_HMR_0337 [cytosol] → ATP [cytosol] + CoA [cytosol] + nervonic acid [cytosol] | several | - | - | -
(No2) | 0.000231481 prot_O95573 [extracellular] + pmet_HMR_0337 [cytosol] → ATP [cytosol] + CoA [cytosol] + nervonic acid [cytosol] | several | - | - | -
(No3) | 0.000231481 prot_O14975 [extracellular] + pmet_HMR_0337 [cytosol] → ATP [cytosol] + CoA [cytosol] + nervonic acid [cytosol] | several | - | - | -
(No4) | 0.000231481 prot_P33121 [extracellular] + pmet_HMR_0337 [cytosol] → ATP [cytosol] + CoA [cytosol] + nervonic acid [cytosol] | several | - | - | -
(No6) | 0.000231481 prot_Q9ULC5 [extracellular] + pmet_HMR_0337 [cytosol] → ATP [cytosol] + CoA [cytosol] + nervonic acid [cytosol] | several | - | - | -
(No1) | 0.000231481 prot_O60488 [extracellular] + pmet_HMR_0341 [cytosol] → ATP [cytosol] + cerotic acid [cytosol] + CoA [cytosol] | several | - | - | -
(No2) | 0.000231481 prot_O95573 [extracellular] + pmet_HMR_0341 [cytosol] → ATP [cytosol] + cerotic acid [cytosol] + CoA [cytosol] | several | - | - | -
(No3) | 0.000231481 prot_O14975 [extracellular] + pmet_HMR_0341 [cytosol] → ATP [cytosol] + cerotic acid [cytosol] + CoA [cytosol] | several | - | - | -
(No4) | 0.000231481 prot_P33121 [extracellular] + pmet_HMR_0341 [cytosol] → ATP [cytosol] + cerotic acid [cytosol] + CoA [cytosol] | several | - | - | -
(No6) | 0.000231481 prot_Q9ULC5 [extracellular] + pmet_HMR_0341 [cytosol] → ATP [cytosol] + cerotic acid [cytosol] + CoA [cytosol] | several | - | - | -
(No1) | 0.000231481 prot_O60488 [extracellular] + pmet_HMR_0345 [cytosol] → ATP [cytosol] + CoA [cytosol] + ximenic acid [cytosol] | several | - | - | -
(No2) | 0.000231481 prot_O95573 [extracellular] + pmet_HMR_0345 [cytosol] → ATP [cytosol] + CoA [cytosol] + ximenic acid [cytosol] | several | - | - | -
(No3) | 0.000231481 prot_O14975 [extracellular] + pmet_HMR_0345 [cytosol] → ATP [cytosol] + CoA [cytosol] + ximenic acid [cytosol] | several | - | - | -
(No4) | 0.000231481 prot_P33121 [extracellular] + pmet_HMR_0345 [cytosol] → ATP [cytosol] + CoA [cytosol] + ximenic acid [cytosol] | several | - | - | -
(No6) | 0.000231481 prot_Q9ULC5 [extracellular] + pmet_HMR_0345 [cytosol] → ATP [cytosol] + CoA [cytosol] + ximenic acid [cytosol] | several | - | - | -
(No1) | 0.000231481 prot_O60488 [extracellular] + pmet_HMR_0349 [cytosol] → ATP [cytosol] + CoA [cytosol] + linolenate [cytosol] | several | - | - | -
(No2) | 0.000231481 prot_O95573 [extracellular] + pmet_HMR_0349 [cytosol] → ATP [cytosol] + CoA [cytosol] + linolenate [cytosol] | several | - | - | -
(No3) | 0.000231481 prot_O14975 [extracellular] + pmet_HMR_0349 [cytosol] → ATP [cytosol] + CoA [cytosol] + linolenate [cytosol] | several | - | - | -
(No4) | 0.000231481 prot_P33121 [extracellular] + pmet_HMR_0349 [cytosol] → ATP [cytosol] + CoA [cytosol] + linolenate [cytosol] | several | - | - | -
(No6) | 0.000231481 prot_Q9ULC5 [extracellular] + pmet_HMR_0349 [cytosol] → ATP [cytosol] + CoA [cytosol] + linolenate [cytosol] | several | - | - | -
(No1) | 0.000231481 prot_O60488 [extracellular] + pmet_HMR_0353 [cytosol] → ATP [cytosol] + CoA [cytosol] + stearidonic acid [cytosol] | several | - | - | -
(No2) | 0.000231481 prot_O95573 [extracellular] + pmet_HMR_0353 [cytosol] → ATP [cytosol] + CoA [cytosol] + stearidonic acid [cytosol] | several | - | - | -
(No3) | 0.000231481 prot_O14975 [extracellular] + pmet_HMR_0353 [cytosol] → ATP [cytosol] + CoA [cytosol] + stearidonic acid [cytosol] | several | - | - | -
(No4) | 0.000231481 prot_P33121 [extracellular] + pmet_HMR_0353 [cytosol] → ATP [cytosol] + CoA [cytosol] + stearidonic acid [cytosol] | several | - | - | -
(No6) | 0.000231481 prot_Q9ULC5 [extracellular] + pmet_HMR_0353 [cytosol] → ATP [cytosol] + CoA [cytosol] + stearidonic acid [cytosol] | several | - | - | -
(No1) | 0.000231481 prot_O60488 [extracellular] + pmet_HMR_0357 [cytosol] → ATP [cytosol] + CoA [cytosol] + omega-3-arachidonic acid [cytosol] | several | - | - | -
(No2) | 0.000231481 prot_O95573 [extracellular] + pmet_HMR_0357 [cytosol] → ATP [cytosol] + CoA [cytosol] + omega-3-arachidonic acid [cytosol] | several | - | - | -
(No3) | 0.000231481 prot_O14975 [extracellular] + pmet_HMR_0357 [cytosol] → ATP [cytosol] + CoA [cytosol] + omega-3-arachidonic acid [cytosol] | several | - | - | -
(No4) | 0.000231481 prot_P33121 [extracellular] + pmet_HMR_0357 [cytosol] → ATP [cytosol] + CoA [cytosol] + omega-3-arachidonic acid [cytosol] | several | - | - | -
(No6) | 0.000231481 prot_Q9ULC5 [extracellular] + pmet_HMR_0357 [cytosol] → ATP [cytosol] + CoA [cytosol] + omega-3-arachidonic acid [cytosol] | several | - | - | -
(No1) | 0.000231481 prot_O60488 [extracellular] + pmet_HMR_0361 [cytosol] → ATP [cytosol] + CoA [cytosol] + EPA [cytosol] | several | - | - | -
(No1) | EPA [cytosol] + O2 [cytosol] + 0.0347222 prot_P09917 [extracellular] → 5(S)-HpEPE [cytosol] | several | - | ALOX5 | -
(No2) | 0.000231481 prot_O95573 [extracellular] + pmet_HMR_0361 [cytosol] → ATP [cytosol] + CoA [cytosol] + EPA [cytosol] | several | - | - | -
(No3) | 0.000231481 prot_O14975 [extracellular] + pmet_HMR_0361 [cytosol] → ATP [cytosol] + CoA [cytosol] + EPA [cytosol] | several | - | - | -
(No4) | 0.000231481 prot_P33121 [extracellular] + pmet_HMR_0361 [cytosol] → ATP [cytosol] + CoA [cytosol] + EPA [cytosol] | several | - | - | -
(No6) | 0.000231481 prot_Q9ULC5 [extracellular] + pmet_HMR_0361 [cytosol] → ATP [cytosol] + CoA [cytosol] + EPA [cytosol] | several | - | - | -
(No1) | 0.000231481 prot_O60488 [extracellular] + pmet_HMR_0365 [cytosol] → ATP [cytosol] + CoA [cytosol] + DPA [cytosol] | several | - | - | -
(No2) | 0.000231481 prot_O95573 [extracellular] + pmet_HMR_0365 [cytosol] → ATP [cytosol] + CoA [cytosol] + DPA [cytosol] | several | - | - | -
(No3) | 0.000231481 prot_O14975 [extracellular] + pmet_HMR_0365 [cytosol] → ATP [cytosol] + CoA [cytosol] + DPA [cytosol] | several | - | - | -
(No4) | 0.000231481 prot_P33121 [extracellular] + pmet_HMR_0365 [cytosol] → ATP [cytosol] + CoA [cytosol] + DPA [cytosol] | several | - | - | -
(No6) | 0.000231481 prot_Q9ULC5 [extracellular] + pmet_HMR_0365 [cytosol] → ATP [cytosol] + CoA [cytosol] + DPA [cytosol] | several | - | - | -
(No1) | 0.00957854 prot_O60488 [extracellular] + pmet_HMR_0369 [cytosol] → (9Z,12Z,15Z,18Z,21Z)-tetracosapentaenoyl-CoA [cytosol] + AMP [cytosol] + PPi [cytosol] | several | - | - | -
(No2) | 0.00957854 prot_O95573 [extracellular] + pmet_HMR_0369 [cytosol] → (9Z,12Z,15Z,18Z,21Z)-tetracosapentaenoyl-CoA [cytosol] + AMP [cytosol] + PPi [cytosol] | several | - | - | -

Subsystem: Transport